One subsystem of Path2Models BMID000000140762, a genome-scale metabolic model of Chlorobium phaeobacteroides (strain DSM 266): 80 reactions and 85 genes.
The model assigns no subsystems; reactions are grouped by the KEGG pathway of their KEGG reaction, so a group may be only a fragment of its pathway. Arrows are two-way because the pipeline did not curate directions.

- H(+) + AMP + 5-phosphoribosyl diphosphate <-> ATP + D-ribose 5-phosphate in the intracellular. ATP:D-ribose-5-phosphate diphosphotransferase (EC 2.7.6.1), encoded by Cpha266_1674 or MetaCyc_GHX4_1709_MONOMER. KEGG R01049.
- hypoxanthine + D-ribose 5-phosphate <-> IMP(2-) + H2O in the intracellular. 5'-Inosinate phosphoribohydrolase (EC 3.2.2.12), encoded by Cpha266_1917. KEGG R01128.
- H(+) + IMP(2-) + L-aspartate(1-) + GTP <-> 2 H(+) + GDP(2-) + N(6)-(1,2-dicarboxylatoethyl)-AMP(4-) + phosphate in the intracellular. IMP:L-aspartate ligase (GDP-forming) (EC 6.3.4.4), encoded by Cpha266_2390 or MetaCyc_GHX4_2431_MONOMER. KEGG R01135.
- AMP + fumarate(2-) <-> N(6)-(1,2-dicarboxylatoethyl)-AMP(4-) in the intracellular. N6-(1,2-dicarboxyethyl)AMP AMP-lyase (fumarate-forming) (EC 4.3.2.2), encoded by Cpha266_1108 or MetaCyc_GHX4_1134_MONOMER. KEGG R01083.
- thioredoxin + GDP(2-) <-> thioredoxin disulfide + H2O + dGDP in the intracellular. 2'-Deoxyguanosine 5'-diphosphate:oxidized-thioredoxin 2'-oxidoreductase (EC 1.17.4.1), encoded by Cpha266_1782 or MetaCyc_GHX4_1819_MONOMER. KEGG R02019.
- dGDP + ADP <-> ATP + dGMP(2-) in the intracellular. ATP:dGMP phosphotransferase (EC 2.7.4.12, 2.7.4.8), encoded by Cpha266_0375. KEGG R02090.
- H2O + dGMP(2-) <-> 2'-deoxyguanosine + phosphate in the intracellular. 2'-Deoxyguanosine 5'-monophosphate phosphohydrolase (EC 3.1.3.2, 3.1.3.31, 3.1.3.5, 3.1.3.6, 3.6.1.11), encoded by Cpha266_2034. KEGG R01968.
- guanine + 2-deoxy-alpha-D-ribose 1-phosphate(2-) <-> 2'-deoxyguanosine + phosphate in the intracellular. Deoxyguanosine:orthophosphate ribosyltransferase (EC 2.4.2.1, 2.4.2.4), encoded by Cpha266_0702. KEGG R01969.
- H(+) + dGMP(2-) + ADP <-> ATP + 2'-deoxyguanosine in the intracellular. ATP:deoxyguanosine 5'-phosphotransferase (EC 2.7.1.113, 2.7.1.74), encoded by Cpha266_2034. KEGG R01967.
- H2O + dGTP(3-) <-> H(+) + diphosphate(3-) + dGMP(2-) in the intracellular. 2'-Deoxyguanosine 5'-triphosphate diphosphohydrolase (EC 3.5.4.25, 3.6.1.-, 3.6.1.19, 3.6.1.23, 3.6.1.55, 3.6.1.56), encoded by Cpha266_0151 or Cpha266_0666. KEGG R01855.
- H2O + L-glutamine zwitterion + 5-phosphoribosyl diphosphate <-> diphosphate(3-) + 5-phosphonato-D-ribosylaminium(1-) + L-glutamate in the intracellular. 5-phosphoribosylamine:diphosphate phospho-alpha-D-ribosyltransferase (glutamate-amidating) (EC 2.4.2.14), encoded by Cpha266_1989 or MetaCyc_GHX4_2029_MONOMER. KEGG R01072.
- H2O + 5'-xanthylate(2-) + ATP + L-glutamine zwitterion <-> 2 H(+) + diphosphate(3-) + GMP(3-) + AMP + L-glutamate in the intracellular. Xanthosine-5'-phosphate:L-glutamine amido-ligase (AMP-forming) (EC 6.3.4.1, 6.3.5.2), encoded by Cpha266_0300 or Cpha266_0839 or MetaCyc_GHX4_1999_MONOMER or MetaCyc_GHX4_306_MONOMER or MetaCyc_GHX4_855_MONOMER. KEGG R01231.
- H2O + ATP + L-glutamine zwitterion + N(2)-formyl-N(1)-(5-phospho-D-ribosyl)glycinamide(2-) <-> H(+) + 2-(Formamido)-N1-(5-prime-phosphoribosyl)acetamidine + ADP + L-glutamate + phosphate in the intracellular. 5'-Phosphoribosylformylglycinamide:L-glutamine amido-ligase (ADP-forming) (EC 6.3.5.3), encoded by Cpha266_1265 or Cpha266_1655 or Cpha266_1656 or MetaCyc_GHX4_1690_MONOMER or MetaCyc_GHX4_1691_MONOMER or MetaCyc_GHX4_1293_MONOMER. KEGG R04463.
- H(+) + ATP + 2-(Formamido)-N1-(5-prime-phosphoribosyl)acetamidine <-> H(+) + 5-amino-1-(5-phosphonato-D-ribosyl)imidazol-3-ium + ADP + phosphate in the intracellular. 2-(Formamido)-N1-(5-phosphoribosyl)acetamidine cyclo-ligase (ADP-forming) (EC 6.3.3.1), encoded by Cpha266_2582 or MetaCyc_GHX4_2630_MONOMER. KEGG R04208.
- 2 H(+) + 5-carboxylatoamino-1-(5-O-phosphonato-D-ribosyl)imidazole(3-) + ADP + phosphate <-> ATP + 5-amino-1-(5-phosphonato-D-ribosyl)imidazol-3-ium + bicarbonate in the intracellular. 5-amino-1-(5-phospho-D-ribosyl)imidazole:carbon-dioxide ligase (ADP-forming) (EC 6.3.4.18), encoded by MetaCyc_GHX4_1928_MONOMER. KEGG R07404.
- 2 H(+) + 5-amino-1-(5-phosphonato-D-ribosyl)imidazole-4-carboxylate <-> CO(2) + 5-amino-1-(5-phosphonato-D-ribosyl)imidazol-3-ium in the intracellular. 1-(5-phospho-D-ribosyl)-5-amino-4-imidazolecarboxylate carboxy-lyase (EC 4.1.1.21), encoded by MetaCyc_GHX4_624_MONOMER. KEGG R04209.
- 2 H(+) + carbamoyl phosphate(2-) + ADP <-> CO(2) + NH4(+) + ATP in the intracellular. ATP:carbamate phosphotransferase (EC 2.7.2.2), no gene assigned. KEGG R00150.
- H(+) + H2O + 2'-deoxyadenosine <-> NH4(+) + 2'-deoxyinosine in the intracellular. Deoxyadenosine aminohydrolase (EC 3.5.4.17, 3.5.4.4), encoded by Cpha266_1916 or MetaCyc_GHX4_1953_MONOMER. KEGG R02556.
- hypoxanthine + 2-deoxy-alpha-D-ribose 1-phosphate(2-) <-> phosphate + 2'-deoxyinosine in the intracellular. Deoxyinosine:orthophosphate ribosyltransferase (EC 2.4.2.1, 2.4.2.4), encoded by Cpha266_0702. KEGG R02748.
- H(+) + H2O + adenosine <-> NH4(+) + inosine in the intracellular. Adenosine aminohydrolase (EC 3.5.4.4), encoded by Cpha266_1916 or MetaCyc_GHX4_1953_MONOMER. KEGG R01560.
- inosine + phosphate <-> IMP(2-) + H2O in the intracellular. Inosine 5'-monophosphate phosphohydrolase (EC 3.1.3.1, 3.1.3.31, 3.1.3.5), encoded by Cpha266_2034 or MetaCyc_GHX4_1005_MONOMER. KEGG R01126.
- H(+) + NADH(2-) + 5'-xanthylate(2-) <-> IMP(2-) + H2O + NAD(+) in the intracellular. IMP:NAD+ oxidoreductase (EC 1.1.1.205), encoded by Cpha266_1628 or MetaCyc_GHX4_1661_MONOMER. KEGG R01130.
- hypoxanthine + 5-phosphoribosyl diphosphate <-> diphosphate(3-) + IMP(2-) in the intracellular. IMP:diphosphate phospho-D-ribosyltransferase (EC 2.4.2.8), encoded by Cpha266_1917 or MetaCyc_GHX4_1954_MONOMER. KEGG R01132.
- H2O + ITP(3-) <-> H(+) + diphosphate(3-) + IMP(2-) in the intracellular. Inosine 5'-triphosphate pyrophosphohydrolase (EC 3.6.1.-, 3.6.1.19, 3.6.1.8), encoded by Cpha266_0151 or Cpha266_0666. KEGG R00720.
- IMP(2-) + H2O <-> 5-formamido-1-(5-phospho-D-ribosyl)imidazole-4-carboxamide(2-) in the intracellular. IMP 1,2-hydrolase (decyclizing) (EC 2.1.2.3, 3.5.4.10), encoded by Cpha266_0657 or MetaCyc_GHX4_669_MONOMER. KEGG R01127.
- 10-formyltetrahydrofolate(2-) + 5-amino-1-(5-phospho-D-ribosyl)imidazole-4-carboxamide(2-) <-> 5-formamido-1-(5-phospho-D-ribosyl)imidazole-4-carboxamide(2-) + (6S)-5,6,7,8-tetrahydrofolate in the intracellular. 10-Formyltetrahydrofolate:5'-phosphoribosyl-5-amino-4-imidazolecarboxamide formyltransferase (EC 2.1.2.3), encoded by Cpha266_0657 or Cpha266_1891 or Cpha266_1978 or MetaCyc_GHX4_669_MONOMER. KEGG R04560.
- ATP + 5-amino-1-(5-phospho-D-ribosyl)imidazole-4-carboxamide(2-) + formate <-> 5-formamido-1-(5-phospho-D-ribosyl)imidazole-4-carboxamide(2-) + ADP + phosphate in the intracellular. 5-formaminoimidazole-4-carboxamide-1-beta-D-ribofuranosyl 5'-monophosphate synthetase (EC 6.3.4.-), encoded by Cpha266_0657. KEGG R06975.
- H(+) + N(2)-formyl-N(1)-(5-phospho-D-ribosyl)glycinamide(2-) + (6S)-5,6,7,8-tetrahydrofolate <-> 10-formyltetrahydrofolate(2-) + N(1)-(5-phospho-D-ribosyl)glycinamide(1-) in the intracellular. 10-Formyltetrahydrofolate:5'-phosphoribosylglycinamide formyltransferase (EC 2.1.2.2), encoded by Cpha266_1891 or Cpha266_1978 or Cpha266_0657 or MetaCyc_GHX4_2017_MONOMER. KEGG R04325.
- H(+) + N(1)-(5-phospho-D-ribosyl)glycinamide(1-) + ADP + phosphate <-> glycine + ATP + 5-phosphonato-D-ribosylaminium(1-) in the intracellular. 5-Phospho-D-ribosylamine:glycine ligase (ADP-forming) (EC 6.3.4.13), encoded by Cpha266_0528 or MetaCyc_GHX4_539_MONOMER. KEGG R04144.
- ATP + A 3'-phosphopolynucleotide <-> diphosphate(3-) + A 3'-phosphopolynucleotide in the intracellular. ATP:polynucleotide adenylyltransferase (EC 2.7.7.19, 2.7.7.48, 2.7.7.6), encoded by Cpha266_0233 or Cpha266_0234 or Cpha266_2396. KEGG R00435.
- A 3'-phosphopolynucleotide + phosphate <-> A 3'-phosphopolynucleotide + ADP in the intracellular. polyribonucleotide:phosphate adenylyltransferase (EC 2.7.7.8), encoded by Cpha266_0552. KEGG R00437.
- A 3'-phosphopolynucleotide + phosphate <-> GDP(2-) + A 3'-phosphopolynucleotide in the intracellular. polyribonucleotide:phosphate guanylyltransferase (EC 2.7.7.8), encoded by Cpha266_0552. KEGG R00439.
- A 3'-phosphopolynucleotide + GTP <-> diphosphate(3-) + A 3'-phosphopolynucleotide in the intracellular. GTP:RNA guanylyltransferase (DNA-directed) (EC 2.7.7.48, 2.7.7.6), encoded by Cpha266_0233 or Cpha266_0234 or Cpha266_2396. KEGG R00441.
- diphosphate(3-) + DNA <-> dATP + DNA in the intracellular. Deoxyadenosine 5'-triphosphate:DNA deoxynucleotidyltransferase (DNA-directed) (EC 2.7.7.7), encoded by Cpha266_0002 or Cpha266_0536 or Cpha266_0587 or Cpha266_1195 or Cpha266_1576 or Cpha266_1652 or Cpha266_2304. KEGG R00375.
- ATP + dADP <-> dATP + ADP in the intracellular. ATP:dADP phosphotransferase (EC 2.7.4.6), encoded by Cpha266_2368 or MetaCyc_GHX4_2409_MONOMER. KEGG R01137.
- pyruvate + dATP <-> H(+) + dADP + phosphoenolpyruvate in the intracellular. dATP:pyruvate 2-O-phosphotransferase (EC 2.7.1.40), encoded by Cpha266_2368. KEGG R01138.
- thioredoxin + ADP <-> thioredoxin disulfide + H2O + dADP in the intracellular. 2'-Deoxyadenosine 5'-diphosphate:oxidized-thioredoxin 2'-oxidoreductase (EC 1.17.4.1), encoded by Cpha266_1782. KEGG R02017.
- dADP + ADP <-> ATP + dAMP in the intracellular. ATP:dAMP phosphotransferase (EC 2.7.4.11, 2.7.4.3), encoded by Cpha266_1541. KEGG R01547.
- H2O + dAMP <-> 2'-deoxyadenosine + phosphate in the intracellular. 2'-Deoxyadenosine 5'-monophosphate phosphohydrolase (EC 3.1.3.5), encoded by Cpha266_2034. KEGG R02088.
- adenine + 2-deoxy-alpha-D-ribose 1-phosphate(2-) <-> 2'-deoxyadenosine + phosphate in the intracellular. Deoxyadenosine:orthophosphate ribosyltransferase (EC 2.4.2.1, 2.4.2.4), encoded by Cpha266_0702. KEGG R02557.
- H(+) + dAMP + ADP <-> ATP + 2'-deoxyadenosine in the intracellular. ATP:deoxyadenosine 5'-phosphotransferase (EC 2.7.1.74, 2.7.1.76), encoded by Cpha266_2034. KEGG R02089.
- pyruvate + ATP <-> H(+) + ADP + phosphoenolpyruvate in the intracellular. ATP:pyruvate 2-O-phosphotransferase (EC 2.7.1.40), encoded by Cpha266_2368. KEGG R00200.
- H(+) + pyruvate + GTP <-> H(+) + GDP(2-) + phosphoenolpyruvate in the intracellular. GTP:pyruvate 2-O-phosphotransferase (EC 2.7.1.40), encoded by Cpha266_2368. KEGG R00430.
- H(+) + GMP(3-) + ATP <-> GDP(2-) + ADP in the intracellular. ATP:GMP phosphotransferase (EC 2.7.4.8), encoded by Cpha266_0375 or MetaCyc_GHX4_383_MONOMER. KEGG R00332.
- H(+) + GTP + ADP <-> ATP + GDP(2-) in the intracellular. ATP:GDP phosphotransferase (EC 2.7.4.6, 2.7.4.8), encoded by Cpha266_2368 or MetaCyc_GHX4_2409_MONOMER. KEGG R00330.
- H(+) + H2O + GTP <-> H(+) + GDP(2-) + phosphate in the intracellular. GTP phosphohydrolase (EC 3.6.1.15, 3.6.1.3, 3.6.1.5, 3.6.5.-, 3.6.5.1, 3.6.5.2, 3.6.5.3, 3.6.5.4, 3.6.5.5, 3.6.5.6, 3.6.5.n1), encoded by MetaCyc_GHX4_2467_MONOMER or MetaCyc_GHX4_1627_MONOMER or MetaCyc_GHX4_2111_MONOMER or MetaCyc_GHX4_2487_MONOMER. KEGG R00335.
- H(+) + guanosine 3',5'-bis(diphosphate) + H2O <-> diphosphate(3-) + GDP(2-) in the intracellular. guanosine-3',5'-bis(diphosphate) 3'-diphosphohydrolase (EC 3.1.7.2), encoded by MetaCyc_GHX4_2063_MONOMER. KEGG R00336.
- adenine + 5-phosphoribosyl diphosphate <-> diphosphate(3-) + AMP in the intracellular. AMP:diphosphate phospho-D-ribosyltransferase (EC 2.4.2.7, 2.4.2.8), encoded by Cpha266_0423 or MetaCyc_GHX4_433_MONOMER. KEGG R00190.
- 2 H(+) + diphosphate(3-) + GMP(3-) + AMP <-> NH4(+) + 5'-xanthylate(2-) + ATP in the intracellular. Xanthosine-5'-phosphate:ammonia ligase (AMP-forming) (EC 6.3.4.1, 6.3.5.2), encoded by Cpha266_0300 or Cpha266_0839 or MetaCyc_GHX4_306_MONOMER. KEGG R01230.
- H(+) + H2O + guanine <-> NH4(+) + 9H-xanthine in the intracellular. Guanine aminohydrolase (EC 3.5.4.3), no gene assigned. KEGG R01676.
- 9H-xanthine + alpha-D-ribose 1-phosphate(2-) <-> xanthosine + phosphate in the intracellular. Xanthosine:orthophosphate ribosyltransferase (EC 2.4.2.-, 2.4.2.1), encoded by Cpha266_0702 or MetaCyc_GHX4_714_MONOMER. KEGG R02297.
- H2O + 5'-xanthylate(2-) <-> xanthosine + phosphate in the intracellular. Xanthosine 5'-phosphate phosphohydrolase (EC 3.1.3.5), encoded by Cpha266_2034 or MetaCyc_GHX4_1005_MONOMER. KEGG R02719.
- 9H-xanthine + 5-phosphoribosyl diphosphate <-> diphosphate(3-) + 5'-xanthylate(2-) in the intracellular. XMP:pyrophosphate phosphoribosyltransferase (EC 2.4.2.22, 2.4.2.8), encoded by Cpha266_1917. KEGG R02142.
- guanine + 5-phosphoribosyl diphosphate <-> diphosphate(3-) + GMP(3-) in the intracellular. GMP:diphosphate 5-phospho-alpha-D-ribosyltransferase (EC 2.4.2.22, 2.4.2.7, 2.4.2.8), encoded by Cpha266_1917 or Cpha266_0423 or MetaCyc_GHX4_1954_MONOMER. KEGG R01229.
- guanosine + phosphate <-> GMP(3-) + H2O in the intracellular. Guanosine 5'-monophosphate phosphohydrolase (EC 3.1.3.1, 3.1.3.2, 3.1.3.25, 3.1.3.31, 3.1.3.5, 3.1.3.6, 3.6.1.11), encoded by Cpha266_2034 or MetaCyc_GHX4_1005_MONOMER. KEGG R01227.
- H2O + GTP <-> H(+) + diphosphate(3-) + GMP(3-) in the intracellular. GTP diphosphohydrolase (diphosphate-forming) (EC 3.5.4.25, 3.6.1.19, 3.6.1.55, 3.6.1.8, 3.6.1.9), encoded by Cpha266_0151 or Cpha266_0666. KEGG R00426.
- diphosphate(3-) + DNA <-> dGTP(3-) + DNA in the intracellular. Deoxyguanosine 5'-triphosphate:DNA deoxynucleotidyltransferase (DNA-directed) (EC 2.7.7.7), encoded by Cpha266_0002 or Cpha266_0536 or Cpha266_0587 or Cpha266_1195 or Cpha266_1576 or Cpha266_1652 or Cpha266_2304. KEGG R00376.
- H(+) + ATP + dGDP <-> dGTP(3-) + ADP in the intracellular. ATP:dGDP phosphotransferase (EC 2.7.4.6), encoded by Cpha266_2368 or MetaCyc_GHX4_2409_MONOMER. KEGG R01857.
- pyruvate + dGTP(3-) <-> H(+) + dGDP + phosphoenolpyruvate in the intracellular. dGTP:pyruvate 2-O-phosphotransferase (EC 2.7.1.40), encoded by Cpha266_2368. KEGG R01858.
- H(+) + diphosphate(3-) + 5'-xanthylate(2-) <-> XTP(3-) + H2O in the intracellular. XTP pyrophosphohydrolase (EC 3.6.1.-, 3.6.1.19), encoded by Cpha266_0151 or Cpha266_0666. KEGG R02720.
- dITP + H2O <-> H(+) + diphosphate(3-) + dIMP in the intracellular. 2'-Deoxyinosine-5'-triphosphate pyrophosphohydrolase (EC 3.6.1.-, 3.6.1.19), encoded by Cpha266_0151 or Cpha266_0666. KEGG R03531.
- 5-phosphoribosyl diphosphate + 5-amino-4-imidazolecarboxyamide <-> diphosphate(3-) + 5-amino-1-(5-phospho-D-ribosyl)imidazole-4-carboxamide(2-) in the intracellular. 1-(5'-Phosphoribosyl)-5-amino-4-imidazolecarboxamide:pyrophosphate phosphoribosyltransferase (EC 2.4.2.7), encoded by Cpha266_0423. KEGG R04378.
- (2S)-2-[5-amino-1-(5-O-phosphonato-beta-D-ribosyl)imidazole-4-carboxamido]succinate <-> 5-amino-1-(5-phospho-D-ribosyl)imidazole-4-carboxamide(2-) + fumarate(2-) in the intracellular. 1-(5'-Phosphoribosyl)-5-amino-4-(N-succinocarboxamide)-imidazole AMP-lyase (EC 4.3.2.2), encoded by Cpha266_1108 or MetaCyc_GHX4_1134_MONOMER. KEGG R04559.
- H(+) + ATP + sulfate <-> diphosphate(3-) + adenosine 5'-phosphosulfate in the intracellular. ATP:sulfate adenylyltransferase (EC 2.7.7.4), no gene assigned. KEGG R00529.
- H2O + hypoxanthine + NAD(+) <-> H(+) + NADH(2-) + 9H-xanthine in the intracellular. hypoxanthine:NAD+ oxidoreductase (EC 1.1.1.204, 1.17.1.4), no gene assigned. KEGG R01768.
- hypoxanthine + alpha-D-ribose 1-phosphate(2-) <-> inosine + phosphate in the intracellular. inosine:phosphate alpha-D-ribosyltransferase (EC 2.4.2.1, 2.4.2.15, 2.4.2.44), encoded by Cpha266_0702. KEGG R01863.
- H(+) + (2S)-2-[5-amino-1-(5-O-phosphonato-beta-D-ribosyl)imidazole-4-carboxamido]succinate + ADP + phosphate <-> ATP + L-aspartate(1-) + 5-amino-1-(5-phosphonato-D-ribosyl)imidazole-4-carboxylate in the intracellular. 1-(5-Phosphoribosyl)-5-amino-4-carboxyimidazole:L-aspartate ligase (ADP-forming) (EC 6.3.2.6), encoded by Cpha266_1019 or MetaCyc_GHX4_1045_MONOMER. KEGG R04591.
- 5-amino-1-(5-phosphonato-D-ribosyl)imidazole-4-carboxylate <-> 5-carboxylatoamino-1-(5-O-phosphonato-D-ribosyl)imidazole(3-) in the intracellular. 5-carboxyamino-1-(5-phospho-D-ribosyl)imidazole carboxymutase (EC 5.4.99.18), encoded by Cpha266_0613 or MetaCyc_GHX4_624_MONOMER. KEGG R07405.
- ATP + ADP <-> ATP + ADP in the intracellular. ATP:ADP phosphatransferase (EC 2.4.2.12, 2.7.4.6, 3.6.4.10), encoded by Cpha266_2368. KEGG R00124.
- AMP + ATP <-> 2 ADP in the intracellular. ATP:AMP phosphotransferase (EC 2.7.4.3), encoded by Cpha266_1541 or MetaCyc_GHX4_1571_MONOMER. KEGG R00127.
- H(+) + ATP + IDP <-> ITP(3-) + ADP in the intracellular. ATP:IDP phosphotransferase (EC 2.7.4.6), encoded by Cpha266_2368. KEGG R00722.
- 2 H(+) + guanosine 3',5'-bis(diphosphate) + phosphate <-> H(+) + guanosine 3'-diphosphate 5'-triphosphate + H2O in the intracellular. guanosine 3'-diphosphate 5'-triphosphate 5'-phosphohydrolase (EC 3.6.1.11, 3.6.1.40), encoded by Cpha266_0498 or Cpha266_2586 or MetaCyc_GHX4_509_MONOMER. KEGG R03409.
- H(+) + AMP + guanosine 3'-diphosphate 5'-triphosphate <-> ATP + GTP in the intracellular. ATP:GTP 3'-diphosphotransferase (EC 2.7.6.5), encoded by Cpha266_2023 or MetaCyc_GHX4_2063_MONOMER. KEGG R00429.
- dIDP + ATP <-> dITP + ADP in the intracellular. ATP:dIDP phosphotransferase (EC 2.7.4.6), encoded by Cpha266_2368. KEGG R03530.
- H(+) + AMP + ADP <-> adenosine + ATP in the intracellular. ATP:adenosine 5'-phosphotransferase (EC 2.7.1.20, 2.7.1.74), encoded by Cpha266_2034. KEGG R00185.
- adenosine + phosphate <-> AMP + H2O in the intracellular. Adenosine 5'-monophosphate phosphohydrolase (EC 3.1.3.1, 3.1.3.2, 3.1.3.31, 3.1.3.5, 3.1.3.6, 3.6.1.11, 3.6.1.5, 3.6.1.9), encoded by Cpha266_2034 or MetaCyc_GHX4_1005_MONOMER. KEGG R00183.
- adenosine + phosphate <-> adenine + alpha-D-ribose 1-phosphate(2-) in the intracellular. Adenosine:phosphate alpha-D-ribosyltransferase (EC 2.4.2.1, 2.4.2.28), encoded by Cpha266_0702. KEGG R01561.
- H2O + adenosine <-> adenine + beta-D-ribose in the intracellular. Adenosine ribohydrolase (EC 3.2.2.1, 3.2.2.7, 3.2.2.8), encoded by Cpha266_0702. KEGG R01245.
- guanine + alpha-D-ribose 1-phosphate(2-) <-> guanosine + phosphate in the intracellular. guanosine:phosphate alpha-D-ribosyltransferase (EC 2.4.2.1, 2.4.2.15), encoded by Cpha266_0702 or MetaCyc_GHX4_714_MONOMER. KEGG R02147.
- H2O + ATP <-> H(+) + ADP + phosphate in the intracellular. ATP phosphohydrolase (EC 3.6.3.6), encoded by MetaCyc_GHX4_436_MONOMER or MetaCyc_GHX4_2731_MONOMER or MetaCyc_GHX4_1250_MONOMER or MetaCyc_GHX4_836_MONOMER or MetaCyc_GHX4_341_MONOMER or MetaCyc_GHX4_916_MONOMER or MetaCyc_GHX4_2156_MONOMER or MetaCyc_GHX4_2497_MONOMER or MetaCyc_GHX4_2625_MONOMER or MetaCyc_GHX4_305_MONOMER. KEGG R00086.

Genes: Cpha266_1674, MetaCyc_GHX4_1709_MONOMER, Cpha266_1782, MetaCyc_GHX4_1819_MONOMER, Cpha266_1989, MetaCyc_GHX4_2029_MONOMER, Cpha266_0528, MetaCyc_GHX4_539_MONOMER, Cpha266_1891, Cpha266_1978, Cpha266_0657, MetaCyc_GHX4_2017_MONOMER, Cpha266_2582, MetaCyc_GHX4_2630_MONOMER, MetaCyc_GHX4_669_MONOMER, Cpha266_1108, MetaCyc_GHX4_1134_MONOMER, Cpha266_1019, MetaCyc_GHX4_1045_MONOMER, Cpha266_0552, Cpha266_0233, Cpha266_0234, Cpha266_2396, Cpha266_0002, Cpha266_0536, Cpha266_0587, Cpha266_1195, Cpha266_1576, Cpha266_1652, Cpha266_2304, Cpha266_2368, MetaCyc_GHX4_2409_MONOMER, Cpha266_1541, MetaCyc_GHX4_1571_MONOMER, Cpha266_2390, MetaCyc_GHX4_2431_MONOMER, Cpha266_2034, MetaCyc_GHX4_1005_MONOMER, Cpha266_0423, MetaCyc_GHX4_433_MONOMER, Cpha266_1916, MetaCyc_GHX4_1953_MONOMER, Cpha266_0702, MetaCyc_GHX4_714_MONOMER, Cpha266_1628, MetaCyc_GHX4_1661_MONOMER, Cpha266_0300, Cpha266_0839, MetaCyc_GHX4_306_MONOMER, MetaCyc_GHX4_1999_MONOMER, MetaCyc_GHX4_855_MONOMER, Cpha266_1917, MetaCyc_GHX4_1954_MONOMER, Cpha266_0375, MetaCyc_GHX4_383_MONOMER, Cpha266_0498, Cpha266_2586, MetaCyc_GHX4_509_MONOMER, Cpha266_2023, MetaCyc_GHX4_2063_MONOMER, Cpha266_1265, Cpha266_1655, Cpha266_1656, MetaCyc_GHX4_1690_MONOMER, MetaCyc_GHX4_1691_MONOMER, MetaCyc_GHX4_1293_MONOMER, Cpha266_0151, Cpha266_0666, Cpha266_0613, MetaCyc_GHX4_624_MONOMER, MetaCyc_GHX4_436_MONOMER, MetaCyc_GHX4_2731_MONOMER, MetaCyc_GHX4_1250_MONOMER, MetaCyc_GHX4_836_MONOMER, MetaCyc_GHX4_341_MONOMER, MetaCyc_GHX4_916_MONOMER, MetaCyc_GHX4_2156_MONOMER, MetaCyc_GHX4_2497_MONOMER, MetaCyc_GHX4_2625_MONOMER, MetaCyc_GHX4_305_MONOMER, MetaCyc_GHX4_1928_MONOMER, MetaCyc_GHX4_2467_MONOMER, MetaCyc_GHX4_1627_MONOMER, MetaCyc_GHX4_2111_MONOMER, MetaCyc_GHX4_2487_MONOMER

Subsystem: Purine metabolism